EMBL GEMs Eubacterium yurii subsp margaretiae ATCC 43715: Glycine and Serine Metabolism
Organism: Eubacterium yurii subsp margaretiae ATCC 43715
10 reactions and 8 genes.
The model file names no subsystems; reactions are grouped by the subsystem or pathway that their identifiers have in BiGG, VMH, KEGG or MetaCyc, so a group may be only a fragment of its pathway.

1. Alanine glyoxylate aminotransferase  irreversible, EC 2.6.1.44
   L-Alanine + Glyoxylate <-> Glycine + Pyruvate  (cytosol)

2. Glycine hydroxymethyltransferase, reversible, EC 2.1.2.1
   L-Serine + 5,6,7,8-Tetrahydrofolate <-> Glycine + H2O + 5,10-Methylenetetrahydrofolate  (cytosol)
   Genes: WP_005364883.1

3. D-serine dehydrogenase
   Nicotinamide adenine dinucleotide phosphate + D-Serine <-> 2-Aminomalonate semialdehyde + H+ + Nicotinamide adenine dinucleotide phosphate - reduced  (cytosol)
   Genes: WP_005366450.1

4. L-serine dehydrogenase, EC 1.1.1.276
   Nicotinamide adenine dinucleotide phosphate + L-Serine <-> 2-Aminomalonate semialdehyde + H+ + Nicotinamide adenine dinucleotide phosphate - reduced  (cytosol)
   Genes: WP_005366450.1

5. Glycerate kinase, EC 2.7.1.31
   ATP + (R)-Glycerate -> D-Glycerate 2-phosphate + ADP + H+  (cytosol)

6. Phosphoglycerate dehydrogenase, EC 1.1.1.95
   3-Phospho-D-glycerate + Nicotinamide adenine dinucleotide -> 3-Phosphohydroxypyruvate + H+ + Nicotinamide adenine dinucleotide - reduced  (cytosol)
   Genes: WP_040445019.1

7. Phosphoserine transaminase, EC 2.6.1.52
   3-Phosphohydroxypyruvate + L-Glutamate -> 2-Oxoglutarate + O-Phospho-L-serine  (cytosol)

8. Phosphoserine phosphatase (L-serine), EC 3.1.3.3
   H2O + O-Phospho-L-serine -> Phosphate + L-Serine  (cytosol)
   Genes: WP_005365564.1

9. L-serine deaminase, EC 4.3.1.19
   L-Serine -> Ammonium + Pyruvate  (cytosol)
   Genes: WP_005365414.1 or WP_009083861.1 or (WP_005367887.1 and WP_040445358.1)

10. L-threonine dehydrogenase, EC 1.1.1.103
   Nicotinamide adenine dinucleotide + L-Threonine -> L-2-Amino-3-oxobutanoate + H+ + Nicotinamide adenine dinucleotide - reduced  (cytosol)